One subsystem of 1122925.3 (emmamglass/ProbioticsAndWomensHealth), a genome-scale metabolic model of Paenibacillus sanguinis 2301083 = DSM 16941: 30 reactions and 5 genes.
The model file names no subsystems; reactions are grouped by the subsystem or pathway that their identifiers have in BiGG, VMH, KEGG or MetaCyc, so a group may be only a fragment of its pathway.
The model names genes by KEGG entries, such as bub:BW23_2331. These are probably homologs, not this organism's own genes.

- GSH + 2,3-Epoxyaflatoxin B1 <-> Aflatoxin B1exo-8,9-epoxide-GSH in the cytosol. glutathione-S-transferase (EC 2.5.1.18), encoded by bub:BW23_2331 or hsi:BOX17_13615.
- 2,2-Dichlorooxirane + GSH <-> 2-(S-Glutathionyl)acetyl chloride + Cl- + H+ in the cytosol. 1,1-Dichloroethylene-Epoxide:Glutathione S-(Chloroepoxyethyl)Transferase [2-(S-Glutathionyl)Acetyl-Chloride-Forming] (EC 2.5.1.18), encoded by bub:BW23_2331 or hsi:BOX17_13615.
- TCE + GSH <-> DCVG + H+ + Cl- in the cytosol. Trichloroethene:Glutathione S-(1,2-Dichlorovinyl)Transferase (EC 2.5.1.18), encoded by bub:BW23_2331 or hsi:BOX17_13615.
- GSH + 2-(S-Glutathionyl)acetyl chloride <-> 2-(S-Glutathionyl)acetyl glutathione + H+ + Cl- in the cytosol. 2-(S-Glutathionyl)Acetyl-Chloride:Glutathione 2-(S-Glutathionyl)Acetyltransferase (EC 2.5.1.18), encoded by bub:BW23_2331 or hsi:BOX17_13615.
- Chloroacetyl chloride + GSH <-> S-(2-Chloroacetyl)glutathione + H+ + Cl- in the cytosol. Chloroacetyl-Chloride:Glutathione S-Chloroacetyltransferase (EC 2.5.1.18), encoded by bub:BW23_2331 or hsi:BOX17_13615.
- 1-Nitronaphthalene-5,6-oxide + GSH <-> 1-Nitro-5-hydroxy-6-glutathionyl-5,6-dihydronaphthalene in the cytosol. 1-Nitro-5-Hydroxy-6-Glutathionyl-5,6-Dihydronaphthalene Glutathione-Lyase (Epoxide-Forming) (EC 2.5.1.18), encoded by bub:BW23_2331 or hsi:BOX17_13615.
- 1-Nitronaphthalene-7,8-oxide + GSH <-> 1-Nitro-7-hydroxy-8-glutathionyl-7,8-dihydronaphthalene in the cytosol. 1-Nitro-7-Hydroxy-8-Glutathionyl-7,8-Dihydronaphthalene Glutathione-Lyase (Epoxide-Forming) (EC 2.5.1.18), encoded by bub:BW23_2331 or hsi:BOX17_13615.
- Bromobenzene-2,3-oxide + GSH <-> 2,3-Dihydro-2-S-glutathionyl-3-hydroxy bromobenzene in the cytosol. 2,3-Dihydro-2-S-Glutathionyl-3-Hydroxy Bromobenzene Glutathione-Lyase (Epoxide-Forming) (EC 2.5.1.18), encoded by bub:BW23_2331 or hsi:BOX17_13615.
- (1S,2R)-Naphthalene epoxide + GSH <-> (1S)-Hydroxy-(2S)-glutathionyl-1,2-dihydronaphthalene in the cytosol. (1S)-Hydroxy-(2S)-Glutathionyl-1,2-Dihydronaphthalene Glutathione-Lyase (Epoxide-Forming) (EC 2.5.1.18), encoded by bub:BW23_2331 or hsi:BOX17_13615.
- 2,2-Dichloroacetaldehyde + GSH <-> S-(2,2-Dichloro-1-hydroxy)ethyl glutathione in the cytosol. S-(2,2-Dichloro-1-Hydroxy)Ethyl-Glutathione 2,2-Dichloroacetaldehyde-Lyase (Glutathione-Forming) (EC 2.5.1.18), encoded by bub:BW23_2331 or hsi:BOX17_13615.
- Benzo[a]pyrene-4,5-oxide + GSH <-> 4,5-Dihydro-4-hydroxy-5-S-glutathionyl-benzo[a]pyrene in the cytosol. 4,5-Dihydro-4-Hydroxy-5-S-Glutathionyl-Benzo[A]Pyrene Glutathione-Lyase (Epoxide-Forming) (EC 2.5.1.18), encoded by bub:BW23_2331 or hsi:BOX17_13615.
- 2-Bromoacetaldehyde + GSH <-> HBr + S-(Formylmethyl)glutathione + H+ in the cytosol. 2-Bromoacetaldehyde:Glutathione S-(Formylmethyl)Transferase (EC 2.5.1.18), encoded by bub:BW23_2331 or hsi:BOX17_13615.
- 1,2-Dibromoethane + GSH <-> Glutathione episulfonium ion + H+ + 2 HBr in the cytosol. 1,2-Dibromoethane:Glutathione Ethylenetransferase (EC 2.5.1.18), encoded by bub:BW23_2331 or hsi:BOX17_13615.
- GSH + (1S,2R)-Naphthalene epoxide <-> (1R)-Glutathionyl-(2R)-hydroxy-1,2-dihydronaphthalene in the cytosol. (1R)-Glutathionyl-(2R)-Hydroxy-1,2-Dihydronaphthalene Glutathione-Lyase (Epoxide-Forming) (EC 2.5.1.18), encoded by bub:BW23_2331 or hsi:BOX17_13615.
- Bromobenzene-3,4-oxide + GSH <-> 3,4-Dihydro-3-hydroxy-4-S-glutathionyl bromobenzene in the cytosol. 3,4-Dihydro-3-Hydroxy-4-S-Glutathionyl Bromobenzene Glutathione-Lyase (Epoxide-Forming) (EC 2.5.1.18), encoded by bub:BW23_2331 or hsi:BOX17_13615.
- GSH + 1-Nitronaphthalene-5,6-oxide <-> 1-Nitro-5-glutathionyl-6-hydroxy-5,6-dihydronaphthalene in the cytosol. 1-Nitro-5-Glutathionyl-6-Hydroxy-5,6-Dihydronaphthalene Glutathione-Lyase (Epoxide-Forming) (EC 2.5.1.18), encoded by bub:BW23_2331 or hsi:BOX17_13615.
- (1R,2S)-Naphthalene epoxide + GSH <-> (1R)-Hydroxy-(2R)-glutathionyl-1,2-dihydronaphthalene in the cytosol. (1R)-Hydroxy-(2R)-Glutathionyl-1,2-Dihydronaphthalene Glutathione-Lyase (Epoxide-Forming) (EC 2.5.1.18), encoded by bub:BW23_2331 or hsi:BOX17_13615.
- GSH + 1-Nitronaphthalene-7,8-oxide <-> 1-Nitro-7-glutathionyl-8-hydroxy-7,8-dihydronaphthalene in the cytosol. 1-Nitro-7-Glutathionyl-8-Hydroxy-7,8-Dihydronaphthalene Glutathione-Lyase (Epoxide-Forming) (EC 2.5.1.18), encoded by bub:BW23_2331 or hsi:BOX17_13615.
- H2O + Bromobenzene-3,4-oxide <-> Bromobenzene-3,4-dihydrodiol in the cytosol. bromobenzene-3,4-oxide hydrolase (EC 3.3.2.9), encoded by bcl:ABC1387.
- H2O + (1R,2S)-Naphthalene epoxide <-> trans-1,2-Dihydronaphthalene-1,2-diol in the cytosol. (1R,2S)-naphthalene 1,2-oxide hydrolase (EC 3.3.2.9), encoded by bcl:ABC1387.
- H2O + 2,3-Epoxyaflatoxin B1 <-> Aflatoxin B1 diol in the cytosol. epoxide hydrolase (EC 3.3.2.9), encoded by bcl:ABC1387.
- 1a,11b-Dihydro-4,9-dimethylbenz[a]anthra[3,4-b]oxirene + H2O <-> trans-3,4-Dihydro-3,4-dihydroxy-7,12-dimethylbenz[a]anthracene in the cytosol. microsomal epoxide hydrolase (EC 3.3.2.9), encoded by bcl:ABC1387.
- H2O + (1S,2R)-Naphthalene epoxide <-> 1,2-Dihydronaphthalene-1,2-diol in the cytosol. (1S,2R)-naphthalene 1,2-oxide hydrolase (EC 3.3.2.9), encoded by bcl:ABC1387.
- NADP + 1,2-Dihydronaphthalene-1,2-diol -> 1,2-Naphthalenediol + NADPH + H+ in the cytosol. 1,2-Dihydronaphthalene-1,2-diol dehydrogenase (EC 1.3.1.20), encoded by ppol:X809_04420.
- Benzo[a]pyrene-7,8-oxide + H2O <-> Benzo[a]pyrene-cis-7,8-dihydrodiol in the cytosol. benzo[a]pyrene-7,8-oxide hydrolase (EC 3.3.2.9), encoded by bcl:ABC1387.
- Benzo[a]pyrene-cis-7,8-dihydrodiol + GSH <-> 7,8-Dihydro-7-hydroxy-8-S-glutathionyl-benzo[a]pyrene + H2O in the cytosol. 7,8-dihydro-7-hydroxy-8-S-glutathionyl-benzo[a]pyrene hydrolase (EC 2.5.1.18), encoded by bub:BW23_2331 or hsi:BOX17_13615.
- H2O + 1-Nitronaphthalene-5,6-oxide <-> 1,2-Dihydro-5-nitro-1,2-naphthalenediol in the cytosol. 1-nitronaphthalene-5,6-oxide hydrolase (EC 3.3.2.9), encoded by bcl:ABC1387.
- 7,12-Dimethylbenz[a]anthracene 5,6-oxide + H2O <-> trans-5,6-Dihydro-5,6-dihydroxy-7,12-dimethylbenz[a]anthracene in the cytosol. microsomal epoxide hydrolase (EC 3.3.2.9), encoded by bcl:ABC1387.
- H2O + Bromobenzene-2,3-oxide <-> Bromobenzene-2,3-dihydrodiol in the cytosol. bromobenzene-2,3-oxide hydrolase (EC 3.3.2.9), encoded by bcl:ABC1387.
- Chloral hydrate + NADH + H+ <-> Trichloroethanol + H2O + NAD in the cytosol. Trichloroethanol:NAD+ oxidoreductase (EC 1.1.1.1), encoded by bal:BACI_c34570.

Subsystem: Metabolism of xenobiotics by cytochrome P450